Antarctobacter_heliothermus (AuReMe/HoloInteract): fatty acid elongation -- saturated
Organism: Antarctobacter heliothermus
5 reactions and 21 genes.
The model file names no subsystems; reactions are grouped by the subsystem or pathway that their identifiers have in BiGG, VMH, KEGG or MetaCyc, so a group may be only a fragment of its pathway.

1. (3R)-3-Hydroxyacyl-[acyl-carrier-protein]:NADP+ oxidoreductase
   a 3-oxoacyl-[acp] + NADPH + H+ -> a (3R)-3-hydroxyacyl-[acyl-carrier protein] + NADP+  (cytosol)
   Genes: (BSI__Pflu_U_BE1__k141_156195_5) or (BSI__Pflu_U_BE1__k141_185583_3) or (BSI__Pflu_U_BE1__k141_125052_2) or (BSI__Pflu_U_BE1__k141_163485_5) or (BSI__Pflu_U_BE1__k141_174503_7) or (BSI__Pflu_U_BE1__k141_808_13) or (BSI__Pflu_U_BE1__k141_156493_15) or (BSI__Pflu_U_BE1__k141_81103_2) or (BSI__Pflu_U_BE1__k141_173042_25) or (BSI__Pflu_U_BE1__k141_124915_3) or (BSI__Pflu_U_BE1__k141_146410_1) or (BSI__Pflu_U_BE1__k141_118210_4) or (BSI__Pflu_U_BE1__k141_135225_10) or (BSI__Pflu_U_BE1__k141_48901_6)

2. (3R)-3-hydroxyacyl-[acyl-carrier protein] hydro-lyase (trans-2-enoyl-[acyl-carrier protein]-forming)
   a (3R)-3-hydroxyacyl-[acyl-carrier protein] -> a trans-2-enoyl-[acyl-carrier protein] + H2O  (cytosol)
   Genes: (BSI__Pflu_U_BE1__k141_123684_13) or (BSI__Pflu_U_BE1__k141_26230_83)

3. 2,3,4-saturated-fatty-acid-[acp] reductase
   a trans-2-enoyl-[acyl-carrier protein] + NADH + H+ -> a 2,3,4-saturated fatty acyl-[acp] + NAD+  (cytosol)
   Genes: (BSI__Pflu_U_BE1__k141_18050_5) or (BSI__Pflu_U_BE1__k141_26230_86) or (BSI__Pflu_U_BE1__k141_18050_6)

4. 3-oxoacyl-[acyl-carrier protein] synthase
   a 2,3,4-saturated fatty acyl-[acp] + a malonyl-[acp] + H+ -> a 3-oxoacyl-[acp] + CO2 + a soluble [acyl-carrier protein]  (cytosol)
   Genes: (BSI__Pflu_U_BE1__k141_26230_85) or (BSI__Pflu_U_BE1__k141_91280_5)

5. 2,3,4-saturated fatty acyl-[acp] dehydrogenase
   NADPH + a trans-2-enoyl-[acyl-carrier protein] + H+ -> a 2,3,4-saturated fatty acyl-[acp] + NADP+  (cytosol)
   Genes: (BSI__Pflu_U_BE1__k141_18050_5) or (BSI__Pflu_U_BE1__k141_26230_86) or (BSI__Pflu_U_BE1__k141_18050_6)

Genes: BSI__Pflu_U_BE1__k141_156195_5, BSI__Pflu_U_BE1__k141_185583_3, BSI__Pflu_U_BE1__k141_125052_2, BSI__Pflu_U_BE1__k141_163485_5, BSI__Pflu_U_BE1__k141_174503_7, BSI__Pflu_U_BE1__k141_808_13, BSI__Pflu_U_BE1__k141_156493_15, BSI__Pflu_U_BE1__k141_81103_2, BSI__Pflu_U_BE1__k141_173042_25, BSI__Pflu_U_BE1__k141_124915_3, BSI__Pflu_U_BE1__k141_146410_1, BSI__Pflu_U_BE1__k141_118210_4, BSI__Pflu_U_BE1__k141_135225_10, BSI__Pflu_U_BE1__k141_48901_6, BSI__Pflu_U_BE1__k141_26230_85, BSI__Pflu_U_BE1__k141_91280_5, BSI__Pflu_U_BE1__k141_18050_5, BSI__Pflu_U_BE1__k141_26230_86, BSI__Pflu_U_BE1__k141_18050_6, BSI__Pflu_U_BE1__k141_123684_13, BSI__Pflu_U_BE1__k141_26230_83